Selenocompound metabolism in Bartonella henselae str. Houston-1
Subsystem of 283166.5 (emmamglass/PATHGENN), a genome-scale metabolic model of Bartonella henselae str. Houston-1. It holds 5 reactions and 10 genes.
The model file names no subsystems; reactions are grouped by the subsystem or pathway that their identifiers have in BiGG, VMH, KEGG or MetaCyc, so a group may be only a fragment of its pathway.
Gene identifiers with a prefix, such as ead:OV14_b1343, appear to be sequence matches in KEGG and can belong to other species.

reaction | equation | compartment | EC | gene rule | PMID
ATP:selenate adenylyltransferase | Selenate + ATP <-> PPi + Adenylylselenate | cytosol | 2.7.7.4 | ead:OV14_b1343 or aeh:Mlg_1260 or lug:FPZ22_04235 or brk:CWS35_01960 or anc:GBB76_10480 | -
Hydrogen selenide:NADP+ oxidoreductase | Selenite + 3 NADPH + 4 H+ <-> 3 H2O + 3 NADP + Selenide | cytosol | 1.8.1.-, 1.8.1.9 | ipo:Ilyop_2474 or bhe:BH11660 or mphl:MPHLCCUG_02876 | -
methaneselenol:NADP+ oxidoreductase | Methylselenic acid + 2 NADPH + 3 H+ <-> 2 H2O + 2 NADP + Methaneselenol | cytosol | 1.8.1.9 | ipo:Ilyop_2474 or bhe:BH11660 or mphl:MPHLCCUG_02876 | -
Selenomethionine methanethiol-lyase (deaminating) | Selenomethionine + H2O <-> Methaneselenol + NH3 + 2-Oxobutyrate | cytosol | 4.4.1.1, 4.4.1.11 | cbi:CLJ_B0032 | -
5-methyltetrahydropteroyltri-L-glutamate:L-selenohomocysteine Se-methyltransferase | 5-Methyltetrahydropteroyltri-L-glutamate + Selenohomocysteine <-> Tetrahydropteroyltri-L-glutamate + Selenomethionine | cytosol | 2.1.1.13, 2.1.1.14 | daa:AKL17_2636 | -

Genes: ead:OV14_b1343, aeh:Mlg_1260, lug:FPZ22_04235, brk:CWS35_01960, anc:GBB76_10480, cbi:CLJ_B0032, ipo:Ilyop_2474, bhe:BH11660, mphl:MPHLCCUG_02876, daa:AKL17_2636